One subsystem of AGORA2 Streptococcus equi subsp zooepidemicus MGCS10565, a genome-scale metabolic model of Streptococcus equi subsp zooepidemicus MGCS10565, version 2.01: 22 reactions and 15 genes.

1. Carbamoyl-Phosphate Synthase (Glutamine-Hydrolysing), EC 6.3.5.5
   2 ATP + L-glutamine + H2O + Bicarbonate → 2 ADP + Carbamoyl phosphate + L-glutamate + 2 H+ + phosphate  (cytosol)
   Genes: 552526.8.1151_1.peg or 552526.8.1152_4.peg

2. aspartate carbamoyltransferase, EC 2.1.3.2
   L-aspartate + Carbamoyl phosphate → N-Carbamoyl-L-aspartate + H+ + phosphate  (cytosol)
   Genes: 552526.8.1153_5.peg

3. Dihydroorotase, EC 3.5.2.3
   (S)-dihydroorotate + H2O ⇌ N-Carbamoyl-L-aspartate + H+  (cytosol)
   Genes: 552526.8.1177_6.peg

4. CTP Synthase (Glutamine), EC 6.3.4.2
   ATP + L-glutamine + H2O + UTP → ADP + CTP + L-glutamate + 2 H+ + phosphate  (cytosol)
   Genes: 552526.8.1757_19.peg

5. Fumarate dependent DHORD, EC 1.3.98.1
   (S)-dihydroorotate + Fumarate → Orotate + Succinate  (cytosol)
   Genes: 552526.8.655_9.peg

6. Orotidine-5-phosphate pyrophosphate phosphoribosyltransferase, EC 2.4.2.10
   Orotate + 5-Phospho-alpha-D-ribose 1-diphosphate → Orotidine 5-phosphate + Diphosphate  (cytosol)
   Genes: 552526.8.1184_13.peg

7. Orotidine-5-Phosphate Decarboxylase, EC 4.1.1.23
   H+ + Orotidine 5-phosphate → CO2 + UMP  (cytosol)
   Genes: 552526.8.1185_14.peg

8. Uridine Kinase (ATP:Uridine), EC 2.7.1.213, 2.7.1.48
   ATP + Uridine → ADP + H+ + UMP  (cytosol)
   Genes: SEZ_RS03370

9. cytidine kinase (dCTP:Cytidine), EC 2.7.1.48
   Cytidine + dCTP → CMP + dCDP + H+  (cytosol)
   Genes: SEZ_RS03370

10. cytidine kinase (dUTP:Cytidine), EC 2.7.1.48
   Cytidine + dUTP → CMP + dUDP + H+  (cytosol)
   Genes: SEZ_RS03370

11. cytidine kinase (dATP:Cytidine), EC 2.7.1.48
   Cytidine + dATP → CMP + dADP + H+  (cytosol)
   Genes: SEZ_RS03370

12. cytidine kinase (dGTP:Cytidine), EC 2.7.1.48
   Cytidine + dGTP → CMP + dGDP + H+  (cytosol)
   Genes: SEZ_RS03370

13. cytidine kinase (dTTP:Cytidine), EC 2.7.1.48
   Cytidine + dTTP → CMP + dTDP + H+  (cytosol)
   Genes: SEZ_RS03370

14. uridine kinase (GTP:Uridine), EC 2.7.1.48
   GTP + Uridine → GDP + H+ + UMP  (cytosol)
   Genes: SEZ_RS03370

15. uridine kinase (ITP:Uridine), EC 2.7.1.48
   ITP(3-) + Uridine → H+ + IDP(3-) + UMP  (cytosol)
   Genes: SEZ_RS03370

16. uridine kinase (UTP:Uridine), EC 2.7.1.48
   Uridine + UTP → H+ + UDP + UMP  (cytosol)
   Genes: SEZ_RS03370

17. uridine kinase (dCTP:Uridine), EC 2.7.1.48
   dCTP + Uridine → dCDP + H+ + UMP  (cytosol)
   Genes: SEZ_RS03370

18. uridine kinase (dUTP:Uridine), EC 2.7.1.48
   dUTP + Uridine → dUDP + H+ + UMP  (cytosol)
   Genes: SEZ_RS03370

19. uridine kinase (dATP:Uridine), EC 2.7.1.48
   dATP + Uridine → dADP + H+ + UMP  (cytosol)
   Genes: SEZ_RS03370

20. uridine kinase (dGTP:Uridine), EC 2.7.1.48
   dGTP + Uridine → dGDP + H+ + UMP  (cytosol)
   Genes: SEZ_RS03370

21. uridine kinase (dTTP:Uridine), EC 2.7.1.48
   dTTP + Uridine → dTDP + H+ + UMP  (cytosol)
   Genes: SEZ_RS03370

22. yUMP synthetase, EC 4.2.1.70
   alpha-D-Ribose 5-phosphate + uracil ⇌ H2O + Pseudouridine 5-phosphate  (cytosol)
   Genes: (SEZ_RS04475 and SEZ_RS08430) or ((SEZ_RS06270 or SEZ_RS03310) and unknown genes and SEZ_RS05535 and unknown gene and SEZ_RS07975)

Subsystem: Pyrimidine synthesis